Butanoate metabolism in Veillonella atypica (metagenomic species pangenome msp_0884)
Subsystem of Gut microbiome atlas model msp_0884, a genome-scale metabolic model of Veillonella atypica (metagenomic species pangenome msp_0884). It holds 8 reactions.
The model file names no subsystems; reactions are grouped by the subsystem or pathway that their identifiers have in BiGG, VMH, KEGG or MetaCyc, so a group may be only a fragment of its pathway.

1. butyraldehyde:NAD+ oxidoreductase (CoA-acetylating), EC 1.2.1.10, 1.2.1.57
   NAD + CoA + Butanal -> NADH + H+ + Butyryl-CoA  (cytosol)

2. Butanoyl-CoA:orthophosphate butanoyltransferase, EC 2.3.1.19
   Phosphate + H+ + Butyryl-CoA <-> CoA + Butanoylphosphate  (cytosol)

3. 4-Hydroxybutanoate:NAD+ oxidoreductase, EC 1.1.1.61
   NADH + H+ + 4-Oxobutanoate -> NAD + 4-Hydroxybutanoate  (cytosol)

4. acetyl-CoA: 4-hydroxybutanoate CoA transferase, EC 2.8.3.-
   Acetyl-CoA + 4-Hydroxybutanoate <-> Acetate + 4-Hydroxybutyryl-CoA  (cytosol)

5. 4-hydroxybutyryl-CoA dehydratase, EC 4.2.1.120
   4-Hydroxybutyryl-CoA <-> H2O + 3-Butenoyl-CoA  (cytosol)

6. Vinylacetyl-CoA delta3-delta2-isomerase, EC 5.3.3.3
   3-Butenoyl-CoA <-> Crotonyl-CoA  (cytosol)

7. (S,S)-Butane-2,3-diol:NAD+ oxidoreductase, EC 1.1.1.76
   NADH + H+ + ACTN -> NAD + (S,S)-2,3-Butanediol  (cytosol)

8. 3-Butyn-1-al:NAD+ oxidoreductase, EC 1.2.1.3
   H2O + NAD + 3-Butyn-1-al -> NADH + 2 H+ + 3-Butynoate  (cytosol)